Path2Models BMID000000141176: Pentose phosphate pathway
Organism: Erythrobacter litoralis (strain HTCC2594)
19 reactions and 28 genes.
The model assigns no subsystems; reactions are grouped by the KEGG pathway of their KEGG reaction, so a group may be only a fragment of its pathway. Arrows are two-way because the pipeline did not curate directions.

- D-fructofuranose 1,6-bisphosphate(4-) <-> D-glyceraldehyde 3-phosphate + glycerone phosphate in the intracellular. D-fructose-1,6-bisphosphate D-glyceraldehyde-3-phosphate-lyase (glycerone-phosphate-forming) (EC 4.1.2.13), encoded by ELI_05235 or MetaCyc_GHLE_1072_MONOMER. KEGG R01068, R01070.
- pyruvate + D-glyceraldehyde 3-phosphate <-> 2-dehydro-3-deoxy-6-phosphonato-D-gluconate(3-) in the intracellular. 2-dehydro-3-deoxy-D-gluconate-6-phosphate D-glyceraldehyde-3-phosphate-lyase (EC 4.1.2.-, 4.1.2.14), encoded by ELI_00530 or MetaCyc_GHLE_114_MONOMER. KEGG R05605.
- H2O + 2-dehydro-3-deoxy-6-phosphonato-D-gluconate(3-) <-> 6-phosphonatooxy-D-gluconate in the intracellular. 6-Phospho-D-gluconate hydro-lyase(2-dehydro-3-deoxy-6-phospho-D-gluconate-forming) (EC 4.2.1.12), encoded by ELI_00540 or MetaCyc_GHLE_116_MONOMER. KEGG R02036.
- H2O + 6-O-phosphono-D-glucono-1,5-lactone <-> H(+) + 6-phosphonatooxy-D-gluconate in the intracellular. 6-Phospho-D-glucono-1,5-lactone lactonohydrolase (EC 3.1.1.31), encoded by ELI_09925 or MetaCyc_GHLE_2019_MONOMER. KEGG R02035.
- CO(2) + D-ribulose 5-phosphate(2-) + NADPH <-> 6-phosphonatooxy-D-gluconate + NADP(+) in the intracellular. 6-phospho-D-gluconate:NADP+ 2-oxidoreductase (decarboxylating) (EC 1.1.1.-, 1.1.1.44), no gene assigned. KEGG R01528.
- H(+) + 6-O-phosphono-D-glucono-1,5-lactone + NADPH <-> NADP(+) + beta-D-glucose 6-phosphate(2-) in the intracellular. D-glucose-6-phosphate:NADP+ 1-oxidoreductase (EC 1.1.1.49), encoded by ELI_00545 or MetaCyc_GHLE_117_MONOMER. KEGG R00835, R02736.
- alpha-D-glucose 6-phosphate(2-) <-> beta-D-glucose 6-phosphate(2-) in the intracellular. alpha-D-Glucose 6-phosphate ketol-isomerase (EC 5.1.3.15, 5.3.1.9), encoded by ELI_04850. KEGG R02739.
- H2O + NADP(+) + D-glyceraldehyde 3-phosphate <-> 2 H(+) + 3-phospho-D-glycerate + NADPH in the intracellular. D-glyceraldehyde 3-phosphate:NADP+ oxidoreductase (EC 1.2.1.9), encoded by MetaCyc_GHLE_1067_MONOMER. KEGG R01058.
- sedoheptulose 7-phosphate(2-) + D-glyceraldehyde 3-phosphate <-> D-xylulose 5-phosphate(2-) + D-ribose 5-phosphate in the intracellular. Sedoheptulose-7-phosphate:D-glyceraldehyde-3-phosphate glycolaldehyde transferase (EC 2.2.1.1), encoded by ELI_05205 or MetaCyc_GHLE_1066_MONOMER. KEGG R01641.
- H(+) + AMP + 5-phosphoribosyl diphosphate <-> ATP + D-ribose 5-phosphate in the intracellular. ATP:D-ribose-5-phosphate diphosphotransferase (EC 2.7.6.1), encoded by ELI_13790 or MetaCyc_GHLE_2806_MONOMER. KEGG R01049.
- D-ribulose 5-phosphate(2-) <-> D-ribose 5-phosphate in the intracellular. D-ribose-5-phosphate aldose-ketose-isomerase (EC 5.3.1.20, 5.3.1.6), encoded by ELI_05655 or MetaCyc_GHLE_1158_MONOMER. KEGG R01056.
- D-xylulose 5-phosphate(2-) <-> D-ribulose 5-phosphate(2-) in the intracellular. D-Ribulose-5-phosphate 3-epimerase (EC 5.1.3.1), encoded by ELI_12550 or MetaCyc_GHLE_2554_MONOMER. KEGG R01529.
- D-xylulose 5-phosphate(2-) + D-erythrose 4-phosphate(2-) <-> D-glyceraldehyde 3-phosphate + beta-D-fructofuranose 6-phosphate(2-) in the intracellular. D-Fructose 6-phosphate:D-glyceraldehyde-3-phosphate glycolaldehyde transferase (EC 2.2.1.1), encoded by ELI_05205 or MetaCyc_GHLE_1066_MONOMER. KEGG R01067, R01830.
- D-erythrose 4-phosphate(2-) + beta-D-fructofuranose 6-phosphate(2-) <-> sedoheptulose 7-phosphate(2-) + D-glyceraldehyde 3-phosphate in the intracellular. sedoheptulose-7-phosphate:D-glyceraldehyde-3-phosphate glyceronetransferase (EC 2.2.1.2), encoded by ELI_08705 or MetaCyc_GHLE_1774_MONOMER. KEGG R01827, R08575.
- H2O + D-fructofuranose 1,6-bisphosphate(4-) <-> beta-D-fructofuranose 6-phosphate(2-) + phosphate in the intracellular. D-Fructose-1,6-bisphosphate 1-phosphohydrolase (EC 3.1.3.11), encoded by ELI_13785 or MetaCyc_GHLE_1038_MONOMER or MetaCyc_GHLE_1079_MONOMER or MetaCyc_GHLE_2809_MONOMER or MetaCyc_GHLE_2805_MONOMER. KEGG R00762, R04780.
- beta-D-fructofuranose 6-phosphate(2-) <-> alpha-D-glucose 6-phosphate(2-) in the intracellular. alpha-D-Glucose 6-phosphate ketol-isomerase (EC 5.3.1.9), encoded by ELI_04850 or MetaCyc_GHLE_991_MONOMER. KEGG R02740.
- H(+) + D-fructofuranose 1,6-bisphosphate(4-) + ADP <-> ATP + beta-D-fructofuranose 6-phosphate(2-) in the intracellular. ATP:D-fructose-6-phosphate 1-phosphotransferase (EC 2.7.1.11), encoded by ELI_13785. KEGG R00756, R04779.
- H(+) + AMP + D-fructofuranose 1,6-bisphosphate(4-) <-> ADP + beta-D-fructofuranose 6-phosphate(2-) in the intracellular. ADP:D-fructose-6-phosphate 1-phosphotransferase (EC 2.7.1.146), encoded by ELI_13785. KEGG R05805, R09084.
- H2O + D-glucono-1,5-lactone <-> H(+) + D-gluconate in the intracellular. D-Glucono-1,5-lactone lactonohydrolase (EC 3.1.1.17), no gene assigned. KEGG R01519.